NAD metabolism in Shigella flexneri 6603 63
Subsystem of AGORA2 Shigella flexneri 6603 63, a genome-scale metabolic model of Shigella flexneri 6603 63, version 2.01. It holds 17 reactions and 16 genes.

1. L-aspartate oxidase, EC 1.4.3.16
   L-aspartate + Fumarate → H+ + Iminoaspartate + Succinate  (cytosol)

2. quinolinate synthase, EC 4.1.99.-
   Dihydroxyacetone phosphate + Iminoaspartate → 2 H2O + phosphate + quinolinate(2-)  (cytosol)
   Genes: 766161.3.698.peg

3. Nicotinate-Nucleotide Diphosphorylase (Carboxylating), EC 2.4.2.19
   2 H+ + 5-Phospho-alpha-D-ribose 1-diphosphate + quinolinate(2-) → CO2 + Nicotinate D-ribonucleotide + Diphosphate  (cytosol)
   Genes: 766161.3.97.peg

4. Nicotinate-Nucleotide Adenylyltransferase, EC 2.7.7.1, 2.7.7.18
   ATP + H+ + Nicotinate D-ribonucleotide → Deamino-NAD+ + Diphosphate  (cytosol)
   Genes: 766161.3.799.peg

5. NAD synthase (nh3), EC 6.3.1.5, 6.3.5.1
   ATP + Deamino-NAD+ + Ammonium → AMP + H+ + NAD+ + Diphosphate  (cytosol)
   Genes: 766161.3.1847.peg

6. Nicotinate-nucleotide dimethylbenzimidazole phosphoribosyltransferase, EC 2.4.2.21
   5,6-Dimethylbenzimidazole + Nicotinate D-ribonucleotide → N1-(5-Phospho-alpha-D-ribosyl)-5,6-dimethylbenzimidazole + H+ + Nicotinate  (cytosol)
   Genes: BD04_RS12090

7. NAPRTase, EC 2.4.2.11
   H+ + Nicotinate + 5-Phospho-alpha-D-ribose 1-diphosphate → Nicotinate D-ribonucleotide + Diphosphate  (cytosol)
   Genes: BD04_RS05740

8. Nicotinate D-Ribonucleotide Phosphohydrolase, EC 3.1.3.-, 3.1.3.5
   H2O + Nicotinate D-ribonucleotide → Nicotinate D-ribonucleoside + phosphate  (cytosol)
   Genes: BD04_RS02705

9. nucleotide phosphatase, EC 2.4.2.1
   H+ + Nicotinate + alpha-D-Ribose 1-phosphate ⇌ Nicotinate D-ribonucleoside + phosphate  (cytosol)
   Genes: BD04_RS24885

10. L-aspartate oxidase, EC 1.4.3.16
   L-aspartate + O2 → Hydrogen peroxide + H+ + Iminoaspartate  (cytosol)
   Genes: 766161.3.3129.peg or 766161.3.3130.peg

11. NAD Kinase, EC 2.7.1.23
   ATP + NAD+ → ADP + H+ + NADP+  (cytosol)
   Genes: BD04_RS15575

12. NAD kinase (dTTP), EC 2.7.1.23
   dTTP + NAD+ → dTDP + H+ + NADP+  (cytosol)
   Genes: BD04_RS15575

13. nicotinamide-nucleotide adenylyltransferase, EC 2.7.7.1, 2.7.7.18
   ATP + H+ + NMN → NAD+ + Diphosphate  (cytosol)
   Genes: BD04_RS24920

14. NMN phosphatase, EC 3.1.3.2
   ADP + H+ + NMN → ATP + N-Ribosylnicotinamide  (cytosol)
   Genes: BD04_RS24920

15. Purine-Nucleoside Phosphorylase, EC 2.4.2.-, 2.4.2.1
   phosphate + N-Ribosylnicotinamide ⇌ H+ + Nicotinamide + alpha-D-Ribose 1-phosphate  (cytosol)
   Genes: BD04_RS24885

16. nicotinamidase, EC 3.5.1.19
   H2O + Nicotinamide → Nicotinate + Ammonium  (cytosol)
   Genes: BD04_RS08975

17. NAD(P) transhydrogenase (B-specific), EC 1.6.1.1
   NAD+ + NADPH ⇌ NADH + NADP+  (cytosol)
   Genes: BD04_RS19535 or BD04_RS09925 or BD04_RS09920

Genes: 766161.3.3129.peg, 766161.3.3130.peg, BD04_RS15575, 766161.3.1847.peg, BD04_RS05740, BD04_RS24920, BD04_RS08975, 766161.3.799.peg, BD04_RS12090, 766161.3.97.peg, BD04_RS24885, BD04_RS02705, 766161.3.698.peg, BD04_RS19535, BD04_RS09925, BD04_RS09920